A KEGG organism pathway
Organism: Limihaloglobus sulfuriphilus (Prokaryotes > Bacteria > Planctomycetota > Limihaloglobus)
Projected from a reference pathway through KEGG orthologs, so not all of it need apply to this organism.
Only part of this genome's gene assignments is listed here.

Reaction sequence 1
1. beta-D-Glucose 6-phosphate => D-Glucono-1,5-lactone 6-phosphate. beta-D-Glucose 6-phosphate + NADP+ <=> D-Glucono-1,5-lactone 6-phosphate + NADPH + H+ (R02736, EC 1.1.1.363, 1.1.1.49). Catalysed by glucose-6-phosphate 1-dehydrogenase: zwf (SMSP2_00634). Alternatively: beta-D-Glucose 6-phosphate + NAD+ <=> D-Glucono-1,5-lactone 6-phosphate + NADH + H+ (R10907, EC 1.1.1.363). Catalysed by glucose-6-phosphate 1-dehydrogenase: zwf.
2. D-Glucono-1,5-lactone 6-phosphate => 6-Phospho-D-gluconate. D-Glucono-1,5-lactone 6-phosphate + H2O <=> 6-Phospho-D-gluconate (R02035, EC 3.1.1.31). Catalysed by 6-phosphogluconolactonase: pgl (SMSP2_02368).
3. 6-Phospho-D-gluconate => D-Ribulose 5-phosphate. 6-Phospho-D-gluconate + NADP+ <=> D-Ribulose 5-phosphate + CO2 + NADPH + H+ (R01528, EC 1.1.1.44). Catalysed by 6-phosphogluconate dehydrogenase: gndA (SMSP2_02679). Alternatively: 6-Phospho-D-gluconate + NAD+ <=> D-Ribulose 5-phosphate + CO2 + NADH + H+ (R10221, EC 1.1.1.343). Catalysed by 6-phosphogluconate dehydrogenase: gndA.

Reaction sequence 2
1. Oxaloacetate + Acetyl-CoA <=> Citrate. Citrate + CoA <=> Acetyl-CoA + H2O + Oxaloacetate (R00351, EC 2.3.3.1, 2.3.3.5). Catalysed by citrate synthase: gltA (SMSP2_02113).
2. Citrate => Isocitrate. Citrate <=> cis-Aconitate + H2O (R01325, EC 4.2.1.3). Catalysed by aconitate hydratase: dmdA_1 (SMSP2_00062). Then: Isocitrate <=> cis-Aconitate + H2O (R01900, EC 4.2.1.3). Catalysed by aconitate hydratase: dmdA_1. Alternatively: Citrate <=> Isocitrate (R01324, EC 4.2.1.3). Catalysed by aconitate hydratase: dmdA_1.
3. Isocitrate => 2-Oxoglutarate. Isocitrate + NADP+ <=> Oxalosuccinate + NADPH + H+ (R01899, EC 1.1.1.42). Catalysed by isocitrate dehydrogenase: icd (SMSP2_02581). Then: Oxalosuccinate <=> 2-Oxoglutarate + CO2 (R00268, EC 1.1.1.42). Catalysed by isocitrate dehydrogenase: icd. Alternatively: Isocitrate + NADP+ <=> 2-Oxoglutarate + CO2 + NADPH + H+ (R00267, EC 1.1.1.42). Catalysed by isocitrate dehydrogenase: icd.

Reaction sequence 3
1. Pyruvate + Thiamin diphosphate => 2-(alpha-Hydroxyethyl)thiamine diphosphate. Pyruvate + Thiamin diphosphate <=> 2-(alpha-Hydroxyethyl)thiamine diphosphate + CO2 (R00014, EC 1.2.4.1). Catalysed by pyruvate dehydrogenase E1 component subunit alpha: acoA_1 (SMSP2_00113); pyruvate dehydrogenase E1 component subunit beta: bfmBAB (SMSP2_00114).
2. 2-(alpha-Hydroxyethyl)thiamine diphosphate + Enzyme N6-(lipoyl)lysine <=> [Dihydrolipoyllysine-residue acetyltransferase] S-acetyldihydrolipoyllysine + Thiamin diphosphate (R03270, EC 1.2.4.1). Catalysed by pyruvate dehydrogenase E1 component subunit alpha: acoA_1; pyruvate dehydrogenase E1 component subunit beta: bfmBAB.
3. [Dihydrolipoyllysine-residue acetyltransferase] S-acetyldihydrolipoyllysine => Acetyl-CoA + Enzyme N6-(dihydrolipoyl)lysine. Acetyl-CoA + Enzyme N6-(dihydrolipoyl)lysine <=> CoA + [Dihydrolipoyllysine-residue acetyltransferase] S-acetyldihydrolipoyllysine (R02569, EC 2.3.1.12). Catalysed by pyruvate dehydrogenase E2 component (dihydrolipoyllysine-residue acetyltransferase): pdhC (SMSP2_00115), odhB (SMSP2_02971).
- Alternative to steps 1-3: Pyruvate => Acetyl-CoA. Pyruvate + CoA + NAD+ <=> Acetyl-CoA + CO2 + NADH + H+ (R00209, EC 1.2.1.104). Catalysed by pyruvate dehydrogenase E1 component subunit alpha: acoA_1; pyruvate dehydrogenase E1 component subunit beta: bfmBAB; dihydrolipoyl dehydrogenase: lpd (SMSP2_01524), SMSP2_02974; pyruvate dehydrogenase E2 component (dihydrolipoyllysine-residue acetyltransferase): pdhC, odhB. Alternatively: 2 Reduced ferredoxin + Acetyl-CoA + CO2 + 2 H+ <=> 2 Oxidized ferredoxin + Pyruvate + CoA (R01196, EC 1.2.7.1). Catalysed by pyruvate-ferredoxin/flavodoxin oxidoreductase: nifJ (SMSP2_02702). Alternatively: Pyruvate + CoA + Oxidized flavodoxin <=> Acetyl-CoA + CO2 + Reduced flavodoxin (R10866, EC 1.2.8.1). Catalysed by pyruvate-ferredoxin/flavodoxin oxidoreductase: nifJ.
4. Enzyme N6-(dihydrolipoyl)lysine => Enzyme N6-(lipoyl)lysine. Enzyme N6-(dihydrolipoyl)lysine + NAD+ <=> Enzyme N6-(lipoyl)lysine + NADH + H+ (R07618, EC 1.8.1.4). Catalysed by dihydrolipoyl dehydrogenase: lpd, SMSP2_02974.

Reaction sequence 4
1. L-Serine => O-Acetyl-L-serine. L-Serine + Acetyl-CoA <=> O-Acetyl-L-serine + CoA (R00586, EC 2.3.1.30). Catalysed by serine O-acetyltransferase: cysE (SMSP2_02729).
2. O-Acetyl-L-serine + Hydrogen sulfide => L-Cysteine. O-Acetyl-L-serine + Hydrogen sulfide <=> L-Cysteine + Acetate (R00897, EC 2.5.1.47). Catalysed by cysteine synthase: cysK1 (SMSP2_02728).

Reaction sequence 5
1. Acetyl-CoA <=> Acetyl phosphate. Acetyl-CoA + Orthophosphate <=> CoA + Acetyl phosphate (R00230, EC 2.3.1.8). Catalysed by phosphate acetyltransferase: pta_1 (SMSP2_00639).
2. Acetyl phosphate <=> Acetate. ATP + Acetate <=> ADP + Acetyl phosphate (R00315, EC 2.7.2.1). Catalysed by acetate kinase: ackA (SMSP2_00640).

Reaction sequence 6 (genes listed for only part of it)
1. beta-D-Glucose 6-phosphate => D-Glucono-1,5-lactone 6-phosphate. Reaction R02736 (zwf), as in step 1 of reaction sequence 1. Alternatively: Reaction R10907 (zwf), as in step 1 of reaction sequence 1.
2. D-Glucono-1,5-lactone 6-phosphate => 6-Phospho-D-gluconate. Reaction R02035 (pgl), as in step 2 of reaction sequence 1.
3. 6-Phospho-D-gluconate => D-Ribulose 5-phosphate. Reaction R01528 (gndA), as in step 3 of reaction sequence 1. Alternatively: Reaction R10221 (gndA), as in step 3 of reaction sequence 1.
4. D-Ribulose 5-phosphate <=> D-Xylulose 5-phosphate (R01529, EC 5.1.3.1). Catalysed by ribulose-phosphate 3-epimerase: rpe (SMSP2_01637).
5. From the product of step 3: D-Ribulose 5-phosphate <=> D-Ribose 5-phosphate. D-Ribose 5-phosphate <=> D-Ribulose 5-phosphate (R01056, EC 5.3.1.6). Catalysed by ribose 5-phosphate isomerase B: ywlF_1 (SMSP2_00808), ywlF_2 (SMSP2_01665), rpiB (SMSP2_02183).
6. D-Ribose 5-phosphate + D-Xylulose 5-phosphate <=> Sedoheptulose 7-phosphate + D-Glyceraldehyde 3-phosphate. Sedoheptulose 7-phosphate + D-Glyceraldehyde 3-phosphate <=> D-Ribose 5-phosphate + D-Xylulose 5-phosphate (R01641, EC 2.2.1.1). Catalysed by transketolase: tktA (SMSP2_02922).
7. Sedoheptulose 7-phosphate + D-Glyceraldehyde 3-phosphate <=> D-Erythrose 4-phosphate + D-Fructose 6-phosphate. Reaction R08575.
8. D-Erythrose 4-phosphate + D-Xylulose 5-phosphate <=> D-Fructose 6-phosphate + D-Glyceraldehyde 3-phosphate. D-Fructose 6-phosphate + D-Glyceraldehyde 3-phosphate <=> D-Erythrose 4-phosphate + D-Xylulose 5-phosphate (R01067, EC 2.2.1.1). Catalysed by transketolase: tktA.
9. D-Fructose 6-phosphate <=> alpha-D-Glucose 6-phosphate. alpha-D-Glucose 6-phosphate <=> D-Fructose 6-phosphate (R13199, EC 5.3.1.9). Catalysed by glucose-6-phosphate isomerase: pgi_1 (SMSP2_01907), pgi_2 (SMSP2_02299).
10. alpha-D-Glucose 6-phosphate <=> beta-D-Glucose 6-phosphate (R02739, EC 5.3.1.9). Catalysed by glucose-6-phosphate isomerase: pgi_1, pgi_2.

Reaction sequence 7 (genes listed for only part of it)
1. alpha-D-Glucose => alpha-D-Glucose 6-phosphate. ATP + alpha-D-Glucose <=> ADP + alpha-D-Glucose 6-phosphate (R01786, EC 2.7.1.2). Catalysed by glucokinase: glk (SMSP2_02807); glucokinase: glcK (SMSP2_00336).
2. alpha-D-Glucose 6-phosphate <=> D-Fructose 6-phosphate. Reaction R13199 (pgi_1, pgi_2), as in step 9 of reaction sequence 6.
3. D-Fructose 6-phosphate => D-Fructose 1,6-bisphosphate. ATP + D-Fructose 6-phosphate <=> ADP + D-Fructose 1,6-bisphosphate (R00756, EC 2.7.1.11). Catalysed by 6-phosphofructokinase 1: pfp_1 (SMSP2_00302); ATP-dependent phosphofructokinase / diphosphate-dependent phosphofructokinase: pfp_2 (SMSP2_00337), pfp_3 (SMSP2_01429).
4. D-Fructose 1,6-bisphosphate <=> Glycerone phosphate + D-Glyceraldehyde 3-phosphate (R01068, EC 4.1.2.13). Catalysed by fructose-bisphosphate aldolase, class II: fda (SMSP2_00629); fructose-bisphosphate aldolase, class I: fbaB (SMSP2_01727).
5. Glycerone phosphate <=> D-Glyceraldehyde 3-phosphate. D-Glyceraldehyde 3-phosphate <=> Glycerone phosphate (R01015, EC 5.3.1.1). Catalysed by triosephosphate isomerase (TIM): tpiA (SMSP2_00497).
6. D-Glyceraldehyde 3-phosphate <=> 3-Phospho-D-glyceroyl phosphate. D-Glyceraldehyde 3-phosphate + Orthophosphate + NAD+ <=> 3-Phospho-D-glyceroyl phosphate + NADH + H+ (R01061, EC 1.2.1.12). Catalysed by glyceraldehyde 3-phosphate dehydrogenase (phosphorylating): gap (SMSP2_02906).
7. 3-Phospho-D-glyceroyl phosphate <=> 3-Phospho-D-glycerate. Reaction R01512.
8. 3-Phospho-D-glycerate <=> 2-Phospho-D-glycerate. 2-Phospho-D-glycerate <=> 3-Phospho-D-glycerate (R01518, EC 5.4.2.12). Catalysed by 2,3-bisphosphoglycerate-independent phosphoglycerate mutase: gpmI (SMSP2_01256); 2,3-bisphosphoglycerate-independent phosphoglycerate mutase: SMSP2_01670.
9. 2-Phospho-D-glycerate <=> Phosphoenolpyruvate. 2-Phospho-D-glycerate <=> Phosphoenolpyruvate + H2O (R00658, EC 4.2.1.11). Catalysed by enolase 1/2/3: eno (SMSP2_02611).
10. Phosphoenolpyruvate => Pyruvate. Reaction R00200.

Reaction sequence 8 (genes listed for only part of it)
1. Glycine + Lipoylprotein => [Protein]-S8-aminomethyldihydrolipoyllysine + CO2. Reaction R03425.
2. [Protein]-S8-aminomethyldihydrolipoyllysine + Tetrahydrofolate <=> Dihydrolipoylprotein + 5,10-Methylenetetrahydrofolate + Ammonia (R04125, EC 2.1.2.10). Catalysed by glycine cleavage system T protein (aminomethyltransferase): gcvT (SMSP2_02030).
3. Dihydrolipoylprotein => Lipoylprotein. Dihydrolipoylprotein + NAD+ <=> Lipoylprotein + NADH + H+ (R03815, EC 1.8.1.4). Catalysed by dihydrolipoyl dehydrogenase: lpd, SMSP2_02974.
4. From the substrate of step 2: Glycine + Tetrahydrofolate => Ammonia + 5,10-Methylenetetrahydrofolate. Glycine + Tetrahydrofolate + NAD+ <=> 5,10-Methylenetetrahydrofolate + Ammonia + CO2 + NADH + H+ (R01221, EC 1.4.1.27). Catalysed by dihydrolipoyl dehydrogenase: lpd, SMSP2_02974; glycine cleavage system T protein (aminomethyltransferase): gcvT.

Reaction sequence 9 (genes listed for only part of it)
1. D-Gluconic acid => 2-Dehydro-3-deoxy-D-gluconate. Reaction R01538.
2. 2-Dehydro-3-deoxy-D-gluconate => 2-Dehydro-3-deoxy-6-phospho-D-gluconate. ATP + 2-Dehydro-3-deoxy-D-gluconate <=> ADP + 2-Dehydro-3-deoxy-6-phospho-D-gluconate (R01541, EC 2.7.1.45). Catalysed by 2-dehydro-3-deoxygluconokinase: kdgK_1 (SMSP2_00121), iolC (SMSP2_01322), kdgK_2 (SMSP2_01765).
3. 2-Dehydro-3-deoxy-6-phospho-D-gluconate <=> D-Glyceraldehyde 3-phosphate + Pyruvate (R05605, EC 4.1.2.14). Catalysed by 2-dehydro-3-deoxyphosphogluconate aldolase / (4S)-4-hydroxy-2-oxoglutarate aldolase: eda_1 (SMSP2_00120), eda_2 (SMSP2_01323).
4. D-Glyceraldehyde 3-phosphate <=> 3-Phospho-D-glyceroyl phosphate. Reaction R01061 (gap), as in step 6 of reaction sequence 7.
5. 3-Phospho-D-glyceroyl phosphate <=> 3-Phospho-D-glycerate. Reaction R01512.

Further reactions
- Acetyl-CoA => Malonyl-CoA. ATP + Acetyl-CoA + HCO3- <=> ADP + Orthophosphate + Malonyl-CoA (R00742, EC 6.4.1.2). Catalysed by acetyl-CoA carboxylase, biotin carboxylase subunit: accC (SMSP2_02363); acetyl-CoA carboxylase carboxyl transferase subunit alpha: accA (SMSP2_02802); acetyl-CoA carboxylase carboxyl transferase subunit beta: accD (SMSP2_02036); acetyl-CoA carboxylase biotin carboxyl carrier protein: accB (SMSP2_02364).
- Fumarate <=> (S)-Malate. (S)-Malate <=> Fumarate + H2O (R01082, EC 4.2.1.2). Catalysed by fumarate hydratase subunit alpha: ttdA (SMSP2_00807); fumarate hydratase subunit beta: fumA (SMSP2_00451).
- D-Erythrose 4-phosphate + Glycerone phosphate => Sedoheptulose 1,7-bisphosphate. Sedoheptulose 1,7-bisphosphate <=> Glycerone phosphate + D-Erythrose 4-phosphate (R01829, EC 4.1.2.13). Catalysed by fructose-bisphosphate aldolase, class II: fda; fructose-bisphosphate aldolase, class I: fbaB.
- Pyruvate => Phosphoenolpyruvate. ATP + Pyruvate + Orthophosphate <=> AMP + Phosphoenolpyruvate + Diphosphate (R00206, EC 2.7.9.1). Catalysed by pyruvate, orthophosphate dikinase: ppdK (SMSP2_00749).
- Pyruvate => Oxaloacetate. ATP + Pyruvate + HCO3- <=> ADP + Orthophosphate + Oxaloacetate (R00344, EC 6.4.1.1). Catalysed by pyruvate carboxylase subunit B: cfiA (SMSP2_02859).
- Hydrogen peroxide => Oxygen. 2 Hydrogen peroxide <=> Oxygen + 2 H2O (R00009, EC 1.11.1.6). Catalysed by catalase: katA (SMSP2_02543).
- Glycine => L-Serine. 5,10-Methylenetetrahydrofolate + Glycine + H2O <=> Tetrahydrofolate + L-Serine (R00945, EC 2.1.2.1). Catalysed by glycine hydroxymethyltransferase: glyA (SMSP2_00942).
- (S)-Malate <=> Pyruvate. (S)-Malate + NAD+ <=> Pyruvate + CO2 + NADH + H+ (R00214, EC 1.1.1.38). Catalysed by malate dehydrogenase (oxaloacetate-decarboxylating): maeB (SMSP2_02687).
- Formate + Tetrahydrofolate => 10-Formyltetrahydrofolate. Tetrahydrofolate + Formate + ATP <=> ADP + Orthophosphate + 10-Formyltetrahydrofolate (R00943, EC 6.3.4.3). Catalysed by methylenetetrahydrofolate dehydrogenase (NADP+) / methenyltetrahydrofolate cyclohydrolase / formyltetrahydrofolate synthetase: fhs (SMSP2_00980).
- 10-Formyltetrahydrofolate => 5,10-Methenyltetrahydrofolate. 5,10-Methenyltetrahydrofolate + H2O <=> 10-Formyltetrahydrofolate + H+ (R01655, EC 3.5.4.9). Catalysed by methylenetetrahydrofolate dehydrogenase (NADP+) / methenyltetrahydrofolate cyclohydrolase / formyltetrahydrofolate synthetase: fhs; methylenetetrahydrofolate dehydrogenase (NADP+) / methenyltetrahydrofolate cyclohydrolase: folD (SMSP2_00993).
- 5,10-Methenyltetrahydrofolate => 5,10-Methylenetetrahydrofolate. 5,10-Methylenetetrahydrofolate + NADP+ <=> 5,10-Methenyltetrahydrofolate + NADPH (R01220, EC 1.5.1.5). Catalysed by methylenetetrahydrofolate dehydrogenase (NADP+) / methenyltetrahydrofolate cyclohydrolase / formyltetrahydrofolate synthetase: fhs; methylenetetrahydrofolate dehydrogenase (NADP+) / methenyltetrahydrofolate cyclohydrolase: folD.
- 5,10-Methylenetetrahydrofolate => 5-Methyltetrahydrofolate. 5-Methyltetrahydrofolate + NAD+ <=> 5,10-Methylenetetrahydrofolate + NADH + H+ (R07168, EC 1.5.1.54). Catalysed by methylenetetrahydrofolate reductase (NADH): yitJ_2 (SMSP2_00342).
- 3-Phospho-D-glycerate => 3-Phosphonooxypyruvate. 3-Phospho-D-glycerate + NAD+ <=> 3-Phosphonooxypyruvate + NADH + H+ (R01513, EC 1.1.1.95). Catalysed by D-3-phosphoglycerate dehydrogenase / 2-oxoglutarate reductase: serA_1 (SMSP2_00427), serA_2 (SMSP2_02524).
- D-Ribose 5-phosphate <=> 5-Phospho-alpha-D-ribose 1-diphosphate. ATP + D-Ribose 5-phosphate <=> AMP + 5-Phospho-alpha-D-ribose 1-diphosphate (R01049, EC 2.7.6.1). Catalysed by ribose-phosphate pyrophosphokinase: prs (SMSP2_00434).
- 2-Oxoglutarate <=> L-Glutamate. L-Glutamate + NADP+ + H2O <=> 2-Oxoglutarate + Ammonia + NADPH + H+ (R00248, EC 1.4.1.3). Catalysed by glutamate dehydrogenase (NAD(P)+): gdhA_2 (SMSP2_02760).
- 2-Oxoglutarate => Succinyl-CoA. 2-Oxoglutarate + CoA + NAD+ <=> Succinyl-CoA + CO2 + NADH + H+ (R08549, EC 1.2.1.105). Catalysed by dihydrolipoyl dehydrogenase: lpd, SMSP2_02974.
- alpha-D-Glucose 6-phosphate <=> beta-D-Fructose 6-phosphate (R02740, EC 5.3.1.9). Catalysed by glucose-6-phosphate isomerase: pgi_1, pgi_2.

The pathway described above: Carbon metabolism - Limihaloglobus sulfuriphilus
KEGG pathway pbas01200
Class: Pathway map

Carbon metabolism is the most basic aspect of life. This map presents an overall view of central carbon metabolism, where the number of carbons is shown for each compound denoted by a circle, excluding a cofactor (CoA, CoM, THF, or THMPT) that is replaced by an asterisk. The map contains carbon utilization pathways of glycolysis (map00010), pentose phosphate pathway (map00030), and citrate cycle (map00020), and six known carbon fixation pathways (map00710 and map00720) as well as some pathways of methane metabolism (map00680). The six carbon fixation pathways are: (1) reductive pentose phosphate cycle (Calvin cycle) in plants and cyanobacteria that perform oxygenic photosynthesis, (2) reductive citrate cycle in photosynthetic green sulfur bacteria and some chemolithoautotrophs, (3) 3-hydroxypropionate bi-cycle in photosynthetic green nonsulfur bacteria, two variants of 4-hydroxybutyrate pathways in Crenarchaeota called (4) hydroxypropionate-hydroxybutyrate cycle and (5) dicarboxylate-hydroxybutyrate cycle, and (6) reductive acetyl-CoA pathway in methanogenic bacteria.

Modules complete in this genome
- Cysteine biosynthesis, serine => cysteine (M00021)
- Citrate cycle, first carbon oxidation, oxaloacetate => 2-oxoglutarate (M00010)
- PRPP biosynthesis, ribose-5P => PRPP (M00005)
- Pentose phosphate pathway, oxidative phase, glucose-6P => ribulose-5P (M00006)
- Phosphate acetyltransferase-acetate kinase pathway, acetyl-CoA => acetate (M00579)
- Pyruvate oxidation, pyruvate => acetyl-CoA (M00307)
